unknown_taxon_SEED_model (freiburgermsu/CommScores): D-Glutamine and D-glutamate metabolism
Organism: an organism or community that the file does not name
3 reactions and 6 genes.
The model file names no subsystems; reactions are grouped by the subsystem or pathway that their identifiers have in BiGG, VMH, KEGG or MetaCyc, so a group may be only a fragment of its pathway.

1. UDP-N-acetylmuramate:L-alanine ligase (ADP-forming) (rxn02286_c0), EC 6.3.2.8
   ATP + L-Alanine + UDP-MurNAc => ADP + Phosphate + H+ + UDP-N-acetylmuramoyl-L-alanine  (cytosol)
   Genes: PH_S13_assembly.RAST.CDS.4629 or PH_S13_assembly.RAST.CDS.4629_mRNA

2. UDP-N-acetylmuramoyl-L-alanine:D-glutamate ligase(ADP-forming) (rxn02008_c0), EC 6.3.2.9
   ATP + D-Glutamate + UDP-N-acetylmuramoyl-L-alanine => ADP + Phosphate + H+ + UDP-N-acetylmuramoyl-L-alanyl-D-glutamate  (cytosol)
   Genes: PH_S13_assembly.RAST.CDS.4626 or PH_S13_assembly.RAST.CDS.4626_mRNA

3. glutamate racemase (rxn00193_c0), EC 5.1.1.3
   L-Glutamate <=> D-Glutamate  (cytosol)
   Genes: PH_S13_assembly.RAST.CDS.4557 or PH_S13_assembly.RAST.CDS.4557_mRNA

Genes: PH_S13_assembly.RAST.CDS.4629, PH_S13_assembly.RAST.CDS.4629_mRNA, PH_S13_assembly.RAST.CDS.4626, PH_S13_assembly.RAST.CDS.4626_mRNA, PH_S13_assembly.RAST.CDS.4557, PH_S13_assembly.RAST.CDS.4557_mRNA